One subsystem of 0349f526-7816-4a7d-9967-1f75dd9ff00a (blhansen/GEM_method_review), a genome-scale metabolic model of an organism or community that the file does not name: 4 reactions and 5 genes.
The model file names no subsystems; reactions are grouped by the subsystem or pathway that their identifiers have in BiGG, VMH, KEGG or MetaCyc, so a group may be only a fragment of its pathway.

reaction | equation | compartment | EC | gene rule | PMID
cytidylate kinase (CMP),nuclear | ATP(4-) + CMP(2-) <=> ADP(3-) + CDP(3-) | nucleus | 2.7.4.14, 2.7.4.25 | HGNC:18170 | -
dCMP deaminase | dCMP(2-) + H2O + H+ => dUMP(2-) + ammonium | cytoplasm | 3.5.4.12 | HGNC:2710 | -
dUTP diphosphatase | dUTP + H2O => dUMP(2-) + H+ + diphosphate(3-) | mitochondrion | 3.6.1.-, 3.6.1.23, 3.6.1.9 | HGNC:3078 or HGNC:6176 | -
thymidine kinase (ATP:thymidine) | ATP(4-) + thymidine => ADP(3-) + dTMP(2-) + H+ | mitochondrion | 2.7.1.145, 2.7.1.21 | HGNC:11831 | -

Subsystem: Pyrimidine metabolism